One subsystem of R. opacus PD630 (LBLQMM/RhodococcusGSM), a genome-scale metabolic model of an organism or community that the file does not name: 8 reactions and 10 genes.
The model file names no subsystems; reactions are grouped by the subsystem or pathway that their identifiers have in BiGG, VMH, KEGG or MetaCyc, so a group may be only a fragment of its pathway.

1. Isocitrate lyase, EC 4.1.3.1
   Isocitrate => Glyoxylate + Succinate  (cytosol)
   Genes: WP_005251848.1

2. Malate synthase, EC 2.3.3.9
   Acetyl-CoA + Glyoxylate + H2O => CoA + H+ + L-Malate  (cytosol)
   Genes: WP_025432825.1

3. Malic enzyme (NAD), EC 1.1.1.38, 1.1.1.39
   L-Malate + NAD+ => CO2 + NADH + Pyruvate  (cytosol)
   Genes: WP_005249923.1

4. Malic enzyme (NADP), EC 1.1.1.40
   L-Malate + NADP+ => CO2 + NADPH + Pyruvate  (cytosol)
   Genes: WP_005249923.1 or WP_005251018.1

5. Inorganic diphosphatase, EC 3.6.1.1
   H2O + Diphosphate => H+ + 2 Phosphate  (cytosol)
   Genes: WP_005238835.1 or WP_005238854.1 or WP_005244982.1

6. Inorganic triphosphatase, EC 3.6.1.25
   H2O + Inorganic triphosphate => H+ + Phosphate + Diphosphate  (cytosol)
   Genes: WP_005238854.1

7. Phosphoenolpyruvate carboxylase, EC 4.1.1.31
   CO2 + H2O + Phosphoenolpyruvate => H+ + Oxaloacetate + Phosphate  (cytosol)
   Genes: WP_025432533.1 or WP_085990793.1

8. Phosphoenolpyruvate carboxykinase, EC 4.1.1.49
   ATP + Oxaloacetate => ADP + CO2 + Phosphoenolpyruvate  (cytosol)
   Genes: WP_005243743.1

Genes: WP_005251848.1, WP_025432825.1, WP_005249923.1, WP_005251018.1, WP_005238835.1, WP_005238854.1, WP_005244982.1, WP_025432533.1, WP_085990793.1, WP_005243743.1

Subsystem: Anaplerotic Reactions